A KEGG organism pathway
Organism: Saccharolobus solfataricus SARC-B (Prokaryotes > Archaea > Thermoproteota > Saccharolobus)
Genes are placed on KEGG's reference pathway by orthology. The organism may not use every step.

Reaction sequence 1
(1) L-2-Aminoadipate => LysW-gamma-L-alpha-aminoadipate. L-2-Aminoadipate + alpha-Aminoadipate carrier protein LysW + ATP <=> LysW-gamma-L-alpha-aminoadipate + ADP + Orthophosphate (R09775, EC 6.3.2.43). Catalysed by [lysine-biosynthesis-protein LysW]---L-2-aminoadipate ligase: lysX (SULB_1174).
(2) LysW-gamma-L-alpha-aminoadipate => LysW-gamma-L-alpha-aminoadipyl 6-phosphate. LysW-gamma-L-alpha-aminoadipate + ATP <=> LysW-gamma-L-alpha-aminoadipyl 6-phosphate + ADP (R09776, EC 2.7.2.17). Catalysed by [amino group carrier protein]-L-2-aminoadipate/L-glutamate 6-kinase: SULB_1171.
(3) LysW-gamma-L-alpha-aminoadipyl 6-phosphate => LysW-gamma-L-alpha-aminoadipate 6-semialdehyde. LysW-gamma-L-alpha-aminoadipyl 6-phosphate + NADPH + H+ <=> LysW-gamma-L-alpha-aminoadipate 6-semialdehyde + NADP+ + Orthophosphate (R09777, EC 1.2.1.103). Catalysed by [amino group carrier protein]-6-phospho-L-2-aminoadipate/5-phospho-L-glutamate reductase: SULB_1170.
(4) LysW-gamma-L-alpha-aminoadipate 6-semialdehyde => LysW-gamma-L-lysine. LysW-gamma-L-alpha-aminoadipate 6-semialdehyde + L-Glutamate <=> LysW-gamma-L-lysine + 2-Oxoglutarate (R09778, EC 2.6.1.118). Catalysed by [amino-group carrier protein]-gamma-(L-lysyl/L-ornithyl)-L-glutamate aminotransferase: SULB_1175.
(5) LysW-gamma-L-lysine => L-Lysine. LysW-gamma-L-lysine + H2O <=> L-Lysine + alpha-Aminoadipate carrier protein LysW (R09779, EC 3.5.1.130). Catalysed by [amino group carrier protein]-lysine/ornithine hydrolase: SULB_1176.

Further reactions
2-Oxoadipate <=> L-2-Aminoadipate. L-2-Aminoadipate + 2-Oxoglutarate <=> 2-Oxoadipate + L-Glutamate (R01939, EC 2.6.1.39). Catalysed by 2-aminoadipate transaminase: SULB_1120.
L-Aspartate => 4-Phospho-L-aspartate. ATP + L-Aspartate <=> ADP + 4-Phospho-L-aspartate (R00480, EC 2.7.2.4). Catalysed by aspartate kinase: SULB_1894.
4-Phospho-L-aspartate => L-Aspartate 4-semialdehyde. L-Aspartate 4-semialdehyde + Orthophosphate + NADP+ <=> 4-Phospho-L-aspartate + NADPH + H+ (R02291, EC 1.2.1.11). Catalysed by aspartate-semialdehyde dehydrogenase: asd (SULB_1893).
L-Aspartate 4-semialdehyde => (2S,4S)-4-Hydroxy-2,3,4,5-tetrahydrodipicolinate. L-Aspartate 4-semialdehyde + Pyruvate <=> (2S,4S)-4-Hydroxy-2,3,4,5-tetrahydrodipicolinate + H2O (R10147, EC 4.3.3.7). Catalysed by 4-hydroxy-tetrahydrodipicolinate synthase: SULB_0087, SULB_0816, SULB_0850.
N-Succinyl-LL-2,6-diaminoheptanedioate => LL-2,6-Diaminoheptanedioate. N-Succinyl-LL-2,6-diaminoheptanedioate + H2O <=> Succinate + LL-2,6-Diaminoheptanedioate (R02734, EC 3.5.1.18). Catalysed by succinyl-diaminopimelate desuccinylase: SULB_2015, SULB_2402.
L-Homoserine <=> L-Aspartate 4-semialdehyde. L-Homoserine + NAD+ <=> L-Aspartate 4-semialdehyde + NADH + H+ (R01773, EC 1.1.1.3). Catalysed by homoserine dehydrogenase: SULB_1744.
L-Homoserine <=> L-Aspartate 4-semialdehyde. L-Homoserine + NADP+ <=> L-Aspartate 4-semialdehyde + NADPH + H+ (R01775, EC 1.1.1.3). Catalysed by homoserine dehydrogenase: SULB_1744.

Other genes on the map
SULB_1173: sulfonate ABC transporter [K05826]

Compounds on the reference map, across all species
Acetyl-CoA; 2-Oxoglutarate; L-Lysine; L-Aspartate; L-Homoserine; 2-Oxoadipate; L-Aspartate 4-semialdehyde; N6-(L-1,3-Dicarboxypropyl)-L-lysine; LL-2,6-Diaminoheptanedioate; meso-2,6-Diaminoheptanedioate; L-2-Aminoadipate; (R)-2-Hydroxybutane-1,2,4-tricarboxylate; 4-Phospho-L-aspartate; L-2-Amino-6-oxoheptanedioate; 2,3,4,5-Tetrahydrodipicolinate; (Z)-But-1-ene-1,2,4-tricarboxylate; L-2-Aminoadipate 6-semialdehyde; N6-Acetyl-LL-2,6-diaminoheptanedioate; N-Succinyl-LL-2,6-diaminoheptanedioate; N-Succinyl-2-L-amino-6-oxoheptanedioate; UDP-N-acetylmuramoyl-L-alanyl-gamma-D-glutamyl-meso-2,6-diaminopimelate; UDP-N-acetylmuramoyl-L-alanyl-D-glutamyl-6-carboxy-L-lysyl-D-alanyl-D-alanine; alpha-Aminoadipoyl-S-acyl enzyme; N-Acetyl-L-2-amino-6-oxopimelate; L-2-Aminoadipate adenylate; Homoisocitrate; L-Pyrrolysine; LysW-gamma-L-alpha-aminoadipate; LysW-gamma-L-alpha-aminoadipyl 6-phosphate; LysW-gamma-L-alpha-aminoadipate 6-semialdehyde; LysW-gamma-L-lysine; (2S,4S)-4-Hydroxy-2,3,4,5-tetrahydrodipicolinate; (2R,3R)-3-Methylornithine; (2R,3R)-3-Methylornithinyl-N6-lysine; (2R,3R)-3-Methylglutamyl-5-semialdehyde-N6-lysine

This pathway is Lysine biosynthesis - Saccharolobus solfataricus SARC-B.
KEGG pathway ssol00300
Class: Metabolism > Amino acid metabolism

Modules complete in this genome
Lysine biosynthesis, mediated by LysW, 2-aminoadipate => lysine (M00031)

Related pathways
Glycolysis / Gluconeogenesis; Citrate cycle (TCA cycle); Alanine, aspartate and glutamate metabolism; Glycine, serine and threonine metabolism; Lysine degradation; Pyruvate metabolism
